Organism: Raoultella planticola ATCC 33531
Category: Metabolite Pathway / Metabolic
Propagated by homology from SMP0002032

Description
The biosynthesis of glutathione starts with the introduction of L-glutamic acid through either a glutamate:sodium symporter, glutamate / aspartate : H+ symporter GltP or a glutamate / aspartate ABC transporter. Once in the cytoplasm, L-glutamice acid reacts with L-cysteine through an ATP glutamate-cysteine ligase resulting in gamma-glutamylcysteine. This compound reacts which Glycine through an ATP driven glutathione synthetase thus catabolizing Glutathione. This compound is metabolized through a spontaneous reaction with an oxidized glutaredoxin resulting in a reduced glutaredoxin and an oxidized glutathione. This compound is reduced by a NADPH glutathione reductase resulting in a glutathione.

Pathway: Glutathione Metabolism III (SMP0535577)